One subsystem of Metapenta model (FLAGlab/MetaPeNTACore), a genome-scale metabolic model of an organism or community that the file does not name: 11 reactions.
The model file names no subsystems; reactions are grouped by the subsystem or pathway that their identifiers have in BiGG, VMH, KEGG or MetaCyc, so a group may be only a fragment of its pathway.

reaction | equation | compartment | EC | gene rule | PMID
5-amino-6-(5-phosphoribitylamino)uracil:NADP+ 1'-oxidoreductase | 5-Amino-6-(5'-phospho-D-ribitylamino)uracil; + NADP+; <=> 5-Amino-6-(5'-phosphoribosylamino)uracil; + NADPH; + H+; | several | - | - | -
2,5-diamino-6-hydroxy-4-(5-phosphoribosylamino)-pyrimidine 2-aminohydrolase | 2,5-Diamino-6-(5-phospho-D-ribosylamino)pyrimidin-4(3H)-one; + H2O; <=> 5-Amino-6-(5'-phosphoribosylamino)uracil; + Ammonia; | several | - | - | -
D-ribulose 5-phosphate formate-lyase (L-3,4-dihydroxybutan-2-one 4-phosphate-forming) | D-Ribulose 5-phosphate <=> L-3,4-Dihydroxybutan-2-one 4-phosphate; + Formate; | several | - | - | -
GTP 7,8-8,9-dihydrolase (diphosphate-forming) | GTP; + 4 H2O; <=> Formate; + 2,5-Diamino-6-(5-phospho-D-ribosylamino)pyrimidin-4(3H)-one; + 2 Orthophosphate; | several | - | - | -
riboflavin-5-phosphate phosphohydrolase | FMN; + H2O; <=> Riboflavin; + Orthophosphate; | several | - | - | -
5-amino-6-(D-ribitylamino)uracil butanedionetransferase | 5-Amino-6-(1-D-ribitylamino)uracil; + L-3,4-Dihydroxybutan-2-one 4-phosphate; <=> 6,7-Dimethyl-8-(D-ribityl)lumazine + 2 H2O; + Orthophosphate; | several | - | - | -
FAD nucleotidohydrolase | FAD; + H2O; <=> AMP; + FMN; | several | - | - | -
ATP:FMN adenylyltransferase | ATP; + FMN; <=> Diphosphate; + FAD; | several | - | - | -
ATP:riboflavin 5'-phosphotransferase | ATP; + Riboflavin; <=> ADP; + FMN; | several | - | - | -
5-amino-6-(5-phospho-D-ribitylamino)uracil phosphohydrolase | 5-Amino-6-(5'-phospho-D-ribitylamino)uracil; + H2O; <=> 5-Amino-6-(1-D-ribitylamino)uracil; + Orthophosphate; | several | - | - | -
6,7-dimethyl-8-(1-D-ribityl)lumazine:6,7-dimethyl-8-(1-D-ribityl)lumazine 2,3-butanediyltransferase | 2 6,7-Dimethyl-8-(D-ribityl)lumazine <=> Riboflavin; + 5-Amino-6-(1-D-ribitylamino)uracil; | several | - | - | -

Subsystem: Riboflavin metabolism